Reactions with no subsystem in Escherichia coli DEC2B
Subsystem of AGORA2 Escherichia coli DEC2B, a genome-scale metabolic model of Escherichia coli DEC2B, version 2.01. It holds 38 reactions and 16 genes.

1. ATP synthase (four protons for one ATP), periplasmatic (ATPS4pp)
   ADP [cytosol] + 4 H+ [periplasm] + phosphate [cytosol] -> ATP [cytosol] + H2O [cytosol] + 3 H+ [cytosol]

2. cytochrome oxidase bd (ubiquinol-8: 2 protons), periplasmatic (CYTBDpp)
   2 H+ [cytosol] + 0.5 O2 [cytosol] + Ubiquinol-8 [cytosol] -> H2O [cytosol] + 2 H+ [periplasm] + Ubiquinone-8 [cytosol]

3. formate dehydrogenase (quinone-8: 2 protons), periplasmatic (FDH2pp)
   Formate [cytosol] + 3 H+ [cytosol] + Ubiquinone-8 [cytosol] -> CO2 [cytosol] + 2 H+ [periplasm] + Ubiquinol-8 [cytosol]

4. FMNH2-dependent monooxygenase (FDMO), EC 1.14.14.5
   Reduced FMN + Isethionic acid + O2 -> FMN + glycolaldehyde + H2O + H+ + Sulfite  (cytosol)
   Genes: BC68_RS18280 or WP_000055990.1
   MetaNetX MNXR82815

5. FMNH2-dependent monooxygenase (methanesulfonate) (FDMO2), EC 1.14.14.34, 1.14.14.5, 1.14.14.
   Reduced FMN + methanesulfonate + O2 -> formaldehyde + FMN + H2O + H+ + Sulfite  (cytosol)
   Genes: WP_000055990.1 or BC68_RS18280
   MetaNetX MNXR82816

6. FMNH2-dependent monooxygenase (ethanesulfonate) (FDMO3)
   ethanesulfonate + Reduced FMN + O2 -> Acetaldehyde + FMN + H2O + H+ + Sulfite  (cytosol)
   Genes: WP_000055990.1 or BC68_RS18280
   MetaNetX MNXR82817

7. FMNH2-dependent monooxygenase (butanesulfonate) (FDMO4), EC 1.14.14.5
   butanesulfonate + Reduced FMN + O2 -> Butanal + FMN + H2O + H+ + Sulfite  (cytosol)
   Genes: WP_000055990.1 or BC68_RS18280
   MetaNetX MNXR82818

8. FMN-dependent monooxygenase (hexanesulfonate) (FDMO5)
   Reduced FMN + hexanesulfonate + O2 -> FMN + H2O + H+ + hexanal + Sulfite  (cytosol)
   Genes: WP_000055990.1 or BC68_RS18280
   MetaNetX MNXR94327

9. FMNH2-dependent monooxygenase (sulfoacetate) (FDMO6)
   Reduced FMN + O2 + sulfoacetate -> FMN + glyoxylate + H2O + H+ + Sulfite  (cytosol)
   Genes: WP_000055990.1 or BC68_RS18280
   MetaNetX MNXR82820

10. Fe2 NAD oxidoreductase (FE2DH)
   2 Fe2+ + H+ + NAD+ <-> 2 Fe3+ + NADH  (cytosol)
   Genes: BC68_RS19040
   MetaNetX MNXR7459

11. bio1
   0.0030965 10-Formyltetrahydrofolate + 0.0030965 2-Demethylmenaquinone 8 + 0.0030965 5-Methyltetrahydrofolate + 0.0030965 acyl carrier protein + 0.025011 Peptidoglycan polymer (n subunits) + 0.0030965 Adenosylcobalamin + 0.42793 L-alanine + 0.0030965 S-Adenosyl-L-methionine + 0.2467 L-arginine + 0.20083 L-asparagine + 0.20083 L-aspartate + 40.1102 ATP + 0.0030965 calcium(2+) + 0.0030965 Chloride + 0.010648 cardiolipin (tetraoctadecanoyl, n-C18:0) + 0.010648 cardiolipin (14-methyl-hexadecanoyl, anteiso-C17) + 0.010648 cardiolipin (15-methyl-hexadecanoyl, iso-C17) + 0.0030965 CoA + 0.0030965 Co2+ + 0.025011 core oligosaccharide lipid A + 0.084104 CTP + 0.0030965 Cu2+ + 0.076147 L-cysteine + 0.015892 dATP + 0.016149 dCTP + 0.016149 dGTP + DNA replication + 0.02504 dTDP-L-rhamnose + 0.015892 dTTP + 0.0030965 FAD + 0.0030965 Fe2+ + 0.0030965 Fe3+ + 0.21909 L-glutamine + 0.21909 L-glutamate + 0.50987 Glycine + 0.0030965 Reduced glutathione + 0.13541 GTP + 35.5403 H2O + 0.079264 L-histidine + 0.2418 L-isoleucine + 0.0030965 potassium + 0.02504 KDO(2)-lipid IV(A) with laurate + 0.37539 L-leucine + 0.28544 L-lysine + 0.1278 L-methionine + 0.0030965 magnesium + 0.0030965 Mn2+ + 0.0030965 Menaquinone 8 + 0.0030965 NAD+ + 0.0030965 NADP+ + 0.010648 phosphatidylethanolamine (dioctadecanoyl, n-C18:0) + 0.010648 Phosphatidylethanolamine (14-methyl-hexadecanoyl, anteiso-C17) + 0.010648 Phosphatidylethanolamine (15-methyl-hexadecanoyl, iso-C17) + 0.010648 Phosphatidylglycerol (dioctadecanoyl, n-C18:0) + 0.010648 Phosphatidylglycerol (14-methyl-hexadecanoyl, anteiso-C17) + 0.010648 Phosphatidylglycerol (15-methyl-hexadecanoyl, iso-C17) + 0.15452 L-phenylalanine + 0.0030965 Protoheme + 0.18435 L-proline + Protein biosynthesis + 0.0030965 Putrescine + 0.0030965 Pyridoxal 5-phosphate + 0.0030965 Ubiquinone-8 + 0.0030965 Riboflavin + RNA transcription + 0.17946 L-serine + 0.0030965 Siroheme + 0.0030965 sulfate + 0.0030965 Spermidine + 0.0030965 5,6,7,8-Tetrahydrofolate + 0.0030965 Thiamine diphosphate + 0.21107 L-threonine + 0.047202 L-tryptophan + 0.12068 L-tyrosine + 0.025011 Undecaprenyl diphosphate + 0.090832 UTP + 0.35223 L-valine + 0.0030965 Zinc -> 0.025011 Peptidoglycan polymer (n-1 subunits) + 40 ADP + 0.0030965 apoprotein + Produced biomass + 0.0030965 Cobinamide + 0.0030965 5,6-Dimethylbenzimidazole + 40 H+ + 39.9969 phosphate + 0.4846 Diphosphate  (cytosol)

12. flavin reductase (NAD) (FLVRx), EC 1.5.1.36, 1.5.1.41
   H+ + NADH + Riboflavin -> NAD+ + Reduced riboflavin  (cytosol)
   Genes: BC68_RS20540
   MetaNetX MNXR82867

13. frdo (FRDO), EC 1.18.1.2
   Reduced ferredoxin + NADP+ -> Oxidized ferredoxin + H+ + NADPH  (cytosol)
   Genes: WP_000796345.1 or BC68_RS02580

14. hydrogen:ferredoxin oxidoreductase (HYD4), EC 1.12.7.2
   Reduced ferredoxin -> Oxidized ferredoxin + Hydrogen  (cytosol)

15. hydrogenase (ubiquinone-8: 2 protons), periplasmatic (HYD1pp)
   Hydrogen [cytosol] + 2 H+ [cytosol] + Ubiquinone-8 [cytosol] -> 2 H+ [periplasm] + Ubiquinol-8 [cytosol]

16. Hydrogenase (menaquinone8: 2 protons), periplasmatic (HYD2pp)
   Hydrogen [cytosol] + 2 H+ [cytosol] + Menaquinone 8 [cytosol] -> 2 H+ [periplasm] + Menaquinol 8 [cytosol]

17. Cytochrome oxidase, proton pump (Menaquinol), periplasmatic (CYOmqpp)
   4 H+ [cytosol] + Menaquinol 8 [cytosol] + 0.5 O2 [cytosol] -> H2O [cytosol] + 4 H+ [periplasm] + Menaquinone 8 [cytosol]

18. NADH dehydrogenase (menaquinone-8 & 0 protons) (NADH10), EC 1.6.5.3
   H+ + Menaquinone 8 + NADH -> Menaquinol 8 + NAD+  (cytosol)
   Genes: WP_001340043.1 or BC68_RS17390
   MetaNetX MNXR83428

19. cytochrome oxidase bd (menaquinol-8: 2 protons), periplasmatic (CYTBD2pp)
   2 H+ [cytosol] + Menaquinol 8 [cytosol] + 0.5 O2 [cytosol] -> H2O [cytosol] + 2 H+ [periplasm] + Menaquinone 8 [cytosol]

20. Dimethyl sulfoxide reductase (Menaquinol 8) (DMSOR1), EC 1.8.5.3
   Dimethyl sulfoxide + Menaquinol 8 -> Dimethyl sulfide + H2O + Menaquinone 8  (cytosol)
   Genes: BC68_RS18465 and BC68_RS18470 and BC68_RS18460
   MetaNetX MNXR26703

21. Dimethyl sulfoxide reductase (Menaquinol), periplasmatic (DMSORmqpp)
   Dimethyl sulfoxide [periplasm] + Menaquinol 8 [cytosol] -> Dimethyl sulfide [periplasm] + H2O [periplasm] + Menaquinone 8 [cytosol]

22. Ammonia-forming cytochrome c nitrite reductase, periplasmic (Menaquinol), periplasmatic (NO2rPmqpp)
   2 H+ [periplasm] + 3 Menaquinol 8 [cytosol] + Nitrite [periplasm] -> 2 H2O [periplasm] + 3 Menaquinone 8 [cytosol] + Ammonium [periplasm]

23. Nitrate reductase (Menaquinol-8), periplasmatic (NO3R2pp)
   2 H+ [cytosol] + Menaquinol 8 [cytosol] + Nitrate [cytosol] -> H2O [cytosol] + 2 H+ [periplasm] + Menaquinone 8 [cytosol] + Nitrite [cytosol]

24. Respiratory nitrate reductase, periplasmic (Menaquinol), periplasmatic (NO3rPmqpp)
   Menaquinol 8 [cytosol] + Nitrate [periplasm] -> H2O [periplasm] + Menaquinone 8 [cytosol] + Nitrite [periplasm]

25. Ammonia-forming cytochrome c nitrite reductase, periplasmic (Ubiquinol), periplasmatic (NO2rPuqpp)
   2 H+ [periplasm] + Nitrite [periplasm] + 3 Ubiquinol-8 [cytosol] -> 2 H2O [periplasm] + Ammonium [periplasm] + 3 Ubiquinone-8 [cytosol]

26. Trimethylamine N-oxide reductase (menaquinol 8) (TMAOR1), EC 1.6.6.9
   H+ + Menaquinol 8 + Trimethylamine N-oxide -> H2O + Menaquinone 8 + trimethylamine  (cytosol)
   Genes: BC68_RS18465 and BC68_RS18470 and BC68_RS18460
   MetaNetX MNXR26708

27. Trimethylamine N-oxide reductase menaquinol 8 (extracellular) irreversible, periplasmatic (TMAOR1epp)
   H+ [periplasm] + Menaquinol 8 [cytosol] + Trimethylamine N-oxide [periplasm] -> H2O [periplasm] + Menaquinone 8 [cytosol] + trimethylamine [periplasm]

28. Trimethylamine N-oxide reductase demethylmenaquinol 8 (extracellular), periplasmatic (TMAOR2epp)
   2-Demethylmenaquinol 8 [cytosol] + H+ [periplasm] + Trimethylamine N-oxide [periplasm] <-> 2-Demethylmenaquinone 8 [cytosol] + H2O [periplasm] + trimethylamine [periplasm]

29. Hydrogenase (Demethylmenaquinone-8: 2 protons) (HYD3), EC 1.12.99.6
   2-Demethylmenaquinone 8 + Hydrogen -> 2-Demethylmenaquinol 8  (cytosol)
   Genes: (BC68_RS18115 or BC68_RS07365) and (BC68_RS07350 or BC68_RS18120)
   MetaNetX MNXR69268

30. Dimethyl sulfoxide reductase (Demethylmenaquinol 8) (DMSOR2), EC 1.8.5.3
   2-Demethylmenaquinol 8 + Dimethyl sulfoxide -> 2-Demethylmenaquinone 8 + Dimethyl sulfide + H2O  (cytosol)
   Genes: BC68_RS18470 and BC68_RS18465 and BC68_RS18460
   MetaNetX MNXR26772

31. NADH dehydrogenase (demethylmenaquinone-8 & 0 protons) (NADH9), EC 1.6.5.3
   2-Demethylmenaquinone 8 + H+ + NADH -> 2-Demethylmenaquinol 8 + NAD+  (cytosol)
   Genes: WP_001340043.1 or BC68_RS17390
   MetaNetX MNXR26765

32. Dimethyl sulfoxide reductase (2-demethylmenaquinone), periplasmatic (DMSORdmqpp)
   2-Demethylmenaquinol 8 [cytosol] + Dimethyl sulfoxide [periplasm] -> 2-Demethylmenaquinone 8 [cytosol] + Dimethyl sulfide [periplasm] + H2O [periplasm]

33. Trimethylamine N-oxide reductase (demethylmenaquinol 8) (TMAOR2), EC 1.6.6.9
   2-Demethylmenaquinol 8 + H+ + Trimethylamine N-oxide -> 2-Demethylmenaquinone 8 + H2O + trimethylamine  (cytosol)
   Genes: BC68_RS18460 and BC68_RS18465 and BC68_RS18470
   MetaNetX MNXR26771

34. NADH dehydrogenase (ubiquinone-8 ) (NADH5), EC 1.6.5.3
   H+ + NADH + Ubiquinone-8 -> NAD+ + Ubiquinol-8  (cytosol)
   Genes: BC68_RS17390 or WP_001340043.1
   MetaNetX MNXR83430

35. NADH dehydrogenase (ubiquinone-8 & 3.5 protons), periplasmatic (NADH6pp)
   4.5 H+ [cytosol] + NADH [cytosol] + Ubiquinone-8 [cytosol] -> 3.5 H+ [periplasm] + NAD+ [cytosol] + Ubiquinol-8 [cytosol]

36. Nitrate reductase (Ubiquinol-8), periplasmatic (NO3R1pp)
   2 H+ [cytosol] + Nitrate [cytosol] + Ubiquinol-8 [cytosol] -> H2O [cytosol] + 2 H+ [periplasm] + Nitrite [cytosol] + Ubiquinone-8 [cytosol]

37. Respiratory nitrate reductase, periplasmic (Ubiquinol), periplasmatic (NO3rPuqpp)
   Nitrate [periplasm] + Ubiquinol-8 [cytosol] -> H2O [periplasm] + Nitrite [periplasm] + Ubiquinone-8 [cytosol]

38. sn-glycerol 3-phosphate:quinone oxidoreductase (SNG3PQOR)
   Glycerol 3-phosphate + Chinone <-> Dihydroxyacetone phosphate + Hydroquinone  (cytosol)
   Genes: WP_000448158.1

Genes: BC68_RS18465, BC68_RS18470, BC68_RS18460, BC68_RS18280, WP_000055990.1, BC68_RS19040, BC68_RS20540, WP_000796345.1, BC68_RS02580, BC68_RS18115, BC68_RS07365, BC68_RS07350, BC68_RS18120, WP_001340043.1, BC68_RS17390, WP_000448158.1